2702.462 (emmamglass/bacterialvaginosis_interactions): Alanine, aspartate and glutamate metabolism
Organism: Gardnerella vaginalis
11 reactions and 14 genes.
The model file names no subsystems; reactions are grouped by the subsystem or pathway that their identifiers have in BiGG, VMH, KEGG or MetaCyc, so a group may be only a fragment of its pathway.
Identifiers like gva:HMPREF0424_0465 are KEGG genes, often of other species, which seem to stand in for this genome's matching genes.

- L-Aspartate <-> D-Aspartate in the cytosol. Aspartate Racemase (EC 5.1.1.13), encoded by gva:HMPREF0424_0465.
- Citrulline + ATP + L-Aspartate -> PPi + AMP + 2 H+ + L-Argininosuccinate in the cytosol. ARGSS (EC 6.3.4.5), encoded by gvh:HMPREF9231_0963.
- L-Argininosuccinate <-> L-Arginine + Fumarate in the cytosol. 2-(Nomega-L-arginino)succinate arginine-lyase (fumarate-forming) (EC 4.3.2.1), encoded by gva:HMPREF0424_0675.
- H2O + L-Glutamine -> NH3 + L-Glutamate in the cytosol. GLUN (EC 3.5.1.2, 3.5.1.38, 6.3.5.4), encoded by gva:HMPREF0424_0918 or haxi:HAALTHF_04080n or gva:HMPREF0424_0917.
- ATP + NH3 + L-Glutamate -> ADP + Phosphate + L-Glutamine + H+ in the cytosol. Glutamate-Ammonia Ligase (EC 6.3.1.2), encoded by gva:HMPREF0424_1112 or gva:HMPREF0424_1140.
- L-Glutamine + D-fructose-6-phosphate <-> D-Glucosamine phosphate + L-Glutamate in the cytosol. Glucosamine--Fructose-6-Phosphate Aminotransferase (Isomerizing) (EC 2.6.1.16), encoded by gva:HMPREF0424_1065.
- 2-Oxoglutarate + L-Alanine <-> Pyruvate + L-Glutamate in the cytosol. ALT (EC 2.6.1.2), encoded by gva:HMPREF0424_0819 or gva:HMPREF0424_1311.
- 2-Oxoglutarate + L-Aspartate <-> L-Glutamate + Oxaloacetate in the cytosol. 2-oxoglutarate-glutamate aminotransferase (EC 2.6.1.1), encoded by gva:HMPREF0424_1220.
- NADP + 2 L-Glutamate <-> NADPH + 2-Oxoglutarate + L-Glutamine + H+ in the cytosol. GOGAT (EC 1.4.1.13), encoded by mcg:GL4_3123.
- H2O + NADP + L-Glutamate <-> NADPH + NH3 + 2-Oxoglutarate + H+ in the cytosol. Glutamate Dehydrogenase 2 (EC 1.4.1.3, 1.4.1.4), encoded by mcg:GL4_3123.
- H2O + ATP + L-Aspartate + L-Glutamine -> L-Asparagine + PPi + AMP + L-Glutamate + 2 H+ in the cytosol. AS (EC 6.3.5.4), encoded by gva:HMPREF0424_0474.